GDP-mannose biosynthesis in an organism or community that the file does not name
Subsystem of filtered-Reactions.tbl (DriesClose/Validation-PaRMMoSaHN), a genome-scale metabolic model of an organism or community that the file does not name. It holds 5 reactions and 2 genes.

- D-glucose-6-phosphate <-> D-fructose-6-phosphate in the cytosol. D-glucose-6-phosphate aldose-ketose-isomerase (EC 5.3.1.9), encoded by KMAKEL_10555.
- beta-D-Glucose 6-phosphate <-> D-fructose-6-phosphate in the cytosol. beta-D-Glucose 6-phosphate ketol-isomerase (EC 5.3.1.9), encoded by KMAKEL_10555.
- D-mannose-6-phosphate <-> D-Mannose1-phosphate in the cytosol. D-Mannose 6-phosphate 1,6-phosphomutase (EC 5.4.2.8, 2.7.5.7), encoded by KMAKEL_07510.
- D-glucose-6-phosphate <-> beta-D-Glucose 6-phosphate in the cytosol. alpha-D-Glucose 6-phosphate ketol-isomerase (EC 5.3.1.9), encoded by KMAKEL_10555.
- 6-O-phosphonato-alpha-D-glucopyranose <-> 6-O-phosphonato-beta-D-fructofuranose in the cytosol. alpha-D-Glucose 6-phosphate ketol-isomerase (EC 5.3.1.9), encoded by KMAKEL_10555.

Genes: KMAKEL_10555, KMAKEL_07510